Biotin metabolism - Chlamydia trachomatis E/C599
KEGG pathway ctec00780
Organism: Chlamydia trachomatis E/C599 (Prokaryotes > Bacteria > Chlamydiota > Chlamydia)
Derived from the reference map by orthology, which does not show that the pathway is active here.
Class: Metabolism > Metabolism of cofactors and vitamins

Pimeloyl-ACP biosynthesis, BioC-BioH pathway, malonyl-ACP => pimeloyl-ACP (module M00572, partly present)
Step 1: Malonyl-[acyl-carrier protein] => Malonyl-[acp] methyl ester. Reaction R09543. No gene is listed for this step.
Step 2: Malonyl-[acp] methyl ester => 3-Ketoglutaryl-[acp] methyl ester. Malonyl-[acp] methyl ester + Malonyl-[acyl-carrier protein] <=> 3-Ketoglutaryl-[acp] methyl ester + CO2 + Acyl-carrier protein (R10115, EC 2.3.1.179). Catalysed by 3-oxoacyl-[acyl-carrier-protein] synthase II: fabF (EC599_8101).
Step 3: 3-Ketoglutaryl-[acp] methyl ester => 3-Hydroxyglutaryl-[acp] methyl ester. 3-Ketoglutaryl-[acp] methyl ester + NADPH + H+ <=> 3-Hydroxyglutaryl-[acp] methyl ester + NADP+ (R10116, EC 1.1.1.100). Catalysed by 3-oxoacyl-[acyl-carrier protein] reductase: fabG (EC599_2421).
Step 4: 3-Hydroxyglutaryl-[acp] methyl ester => Enoylglutaryl-[acp] methyl ester. 3-Hydroxyglutaryl-[acp] methyl ester <=> Enoylglutaryl-[acp] methyl ester + H2O (R10117, EC 4.2.1.59). Catalysed by 3-hydroxyacyl-[acyl-carrier-protein] dehydratase: fabZ (EC599_5531).
Step 5: Enoylglutaryl-[acp] methyl ester => Glutaryl-[acp] methyl ester. Enoylglutaryl-[acp] methyl ester + NADPH + H+ <=> Glutaryl-[acp] methyl ester + NADP+ (R10118, EC 1.3.1.10). Catalysed by enoyl-[acyl-carrier protein] reductase I: fabI (EC599_1071).
Step 6: Glutaryl-[acp] methyl ester => 3-Ketopimeloyl-[acp] methyl ester. Glutaryl-[acp] methyl ester + Malonyl-[acyl-carrier protein] <=> 3-Ketopimeloyl-[acp] methyl ester + CO2 + Acyl-carrier protein (R10119, EC 2.3.1.179). Catalysed by 3-oxoacyl-[acyl-carrier-protein] synthase II: fabF.
Step 7: 3-Ketopimeloyl-[acp] methyl ester => 3-Hydroxypimeloyl-[acp] methyl ester. 3-Ketopimeloyl-[acp] methyl ester + NADPH + H+ <=> 3-Hydroxypimeloyl-[acp] methyl ester + NADP+ (R10120, EC 1.1.1.100). Catalysed by 3-oxoacyl-[acyl-carrier protein] reductase: fabG.
Step 8: 3-Hydroxypimeloyl-[acp] methyl ester => Enoylpimeloyl-[acp] methyl ester. 3-Hydroxypimeloyl-[acp] methyl ester <=> Enoylpimeloyl-[acp] methyl ester + H2O (R10121, EC 4.2.1.59). Catalysed by 3-hydroxyacyl-[acyl-carrier-protein] dehydratase: fabZ.
Step 9: Enoylpimeloyl-[acp] methyl ester => Pimeloyl-[acyl-carrier protein] methyl ester. Enoylpimeloyl-[acp] methyl ester + NADPH + H+ <=> Pimeloyl-[acyl-carrier protein] methyl ester + NADP+ (R10122, EC 1.3.1.10). Catalysed by enoyl-[acyl-carrier protein] reductase I: fabI.
Step 10: Pimeloyl-[acyl-carrier protein] methyl ester => Pimeloyl-[acyl-carrier protein]. Reaction R09725. No gene is listed for this step.

Further reactions
* Pimeloyl-[acyl-carrier protein] => 8-Amino-7-oxononanoate. Pimeloyl-[acyl-carrier protein] + L-Alanine <=> 8-Amino-7-oxononanoate + Acyl-carrier protein + CO2 (R10124, EC 2.3.1.47). Catalysed by 8-amino-7-oxononanoate synthase: bioF (EC599_8171).
* Pimeloyl-CoA => 8-Amino-7-oxononanoate. Pimeloyl-CoA + L-Alanine <=> 8-Amino-7-oxononanoate + CoA + CO2 (R03210, EC 2.3.1.47). Catalysed by 8-amino-7-oxononanoate synthase: bioF.
* Biotin => Biotinyl-5'-AMP. ATP + Biotin <=> Diphosphate + Biotinyl-5'-AMP (R01074, EC 6.3.4.15). Catalysed by BirA family transcriptional regulator, biotin operon repressor / biotin---[acetyl-CoA-carboxylase] ligase: birA (EC599_7551).
* Biotinyl-5'-AMP => Holo-[carboxylase]. Biotinyl-5'-AMP + Apo-[carboxylase] <=> AMP + Holo-[carboxylase] (R05145, EC 6.3.4.15). Catalysed by BirA family transcriptional regulator, biotin operon repressor / biotin---[acetyl-CoA-carboxylase] ligase: birA.
